One subsystem of Model_PtHT_1 (jdtibochab/sensitivityAnalysis), a genome-scale metabolic model of Phaeodactylum tricornutum CCAP 1055/1: 102 reactions and 14 genes.

1. 1D-myo-inositol-3-phosphate lyase (isomerizing), EC 5.5.1.4
   D-Glucose 6-phosphate -> 1D-myo-Inositol 3-phosphate  (cytosol)
   Genes: PHATRDRAFT_45120

2. 1D-myo-Inositol 3-phosphate phosphohydrolase, EC 3.1.3.25
   H2O + 1D-myo-Inositol 3-phosphate -> Phosphate + Myo-Inositol  (cytosol)
   Genes: PHATRDRAFT_18323

3. 1D-myo-Inositol 3-phosphate phosphohydrolase, EC 3.1.3.25
   H2O + 1D-myo-Inositol 3-phosphate -> Phosphate + Myo-Inositol  (chloroplast)
   Genes: PHATRDRAFT_17226

4. 1D-myo-Inositol 3-phosphate phosphohydrolase, EC 3.1.3.25
   H2O + 1D-myo-Inositol 3-phosphate -> Phosphate + Myo-Inositol  (mitochondrion)
   Genes: PHATRDRAFT_29004

5. Phosphatidylinositol 4-kinase (16:0/16:0)
   ATP + Phosphatidylinositol(16:0/16:0) -> H+ + ADP + 1-Phosphatidyl-1D-myo-inositol 4-phosphate(16:0/16:0)  (cytosol)
   Genes: PHATRDRAFT_7164

6. Phosphatidylinositol-4-phosphate 5-kinase (16:0/16:0)
   ATP + 1-Phosphatidyl-1D-myo-inositol 4-phosphate(16:0/16:0) -> H+ + ADP + 1-Phosphatidyl-1D-myo-inositol 4,5-bisphosphate(16:0/16:0)  (cytosol)
   Genes: PHATRDRAFT_49524 or PHATRDRAFT_47389

7. Phosphatidylinositol-4-phosphate 5-phosphatase (16:0/16:0)
   H2O + 1-Phosphatidyl-1D-myo-inositol 4,5-bisphosphate(16:0/16:0) -> Phosphate + 1-Phosphatidyl-1D-myo-inositol 4-phosphate(16:0/16:0)  (cytosol)
   Genes: PHATRDRAFT_573

8. Phosphatidylinositol specific phospholipase C (16:0/16:0)
   H2O + 1-Phosphatidyl-1D-myo-inositol 4,5-bisphosphate(16:0/16:0) -> H+ + 1,2-Diacyl-sn-glycerol (dihexadecanoyl, n-C16:0) + 1D myo Inositol 1 4 5 trisphosphate  (cytosol)
   Genes: PHATRDRAFT_49771 or PHATRDRAFT_48445

9. Inositol-polyphosphate multikinase
   2 ATP + 1D myo Inositol 1 4 5 trisphosphate -> 2 H+ + 2 ADP + 1D myo Inositol 1 3 4 5 6 pentakisphosphate  (cytosol)
   Genes: PHATRDRAFT_44782

10. Inositol-1,3,4,5,6-pentakisphosphate 2-kinase
   ATP + 1D myo Inositol 1 3 4 5 6 pentakisphosphate -> H+ + ADP + Myo-Inositol hexakisphosphate  (cytosol)
   Genes: PHATRDRAFT_43084

11. Phosphatidylinositol 4-kinase (16:0/16:1(9Z))
   ATP + Phosphatidylinositol(16:0/16:1(9Z)) -> H+ + ADP + 1-Phosphatidyl-1D-myo-inositol 4-phosphate(16:0/16:1(9Z))  (cytosol)
   Genes: PHATRDRAFT_7164

12. Phosphatidylinositol-4-phosphate 5-kinase (16:0/16:1(9Z))
   ATP + 1-Phosphatidyl-1D-myo-inositol 4-phosphate(16:0/16:1(9Z)) -> H+ + ADP + 1-Phosphatidyl-1D-myo-inositol 4,5-bisphosphate(16:0/16:1(9Z))  (cytosol)
   Genes: PHATRDRAFT_49524 or PHATRDRAFT_47389

13. Phosphatidylinositol-4-phosphate 5-phosphatase (16:0/16:1(9Z))
   H2O + 1-Phosphatidyl-1D-myo-inositol 4,5-bisphosphate(16:0/16:1(9Z)) -> Phosphate + 1-Phosphatidyl-1D-myo-inositol 4-phosphate(16:0/16:1(9Z))  (cytosol)
   Genes: PHATRDRAFT_573

14. Phosphatidylinositol specific phospholipase C (16:0/16:1(9Z))
   H2O + 1-Phosphatidyl-1D-myo-inositol 4,5-bisphosphate(16:0/16:1(9Z)) -> H+ + 1,2-Diacyl-sn-glycerol(16:0/16:1(9Z)) + 1D myo Inositol 1 4 5 trisphosphate  (cytosol)
   Genes: PHATRDRAFT_49771 or PHATRDRAFT_48445

15. Phosphatidylinositol 4-kinase (16:0/20:5(5Z,8Z,11Z,14Z,17Z))
   ATP + Phosphatidylinositol(16:0/20:5(5Z,8Z,11Z,14Z,17Z)) -> H+ + ADP + 1-Phosphatidyl-1D-myo-inositol 4-phosphate(16:0/20:5(5Z,8Z,11Z,14Z,17Z))  (cytosol)
   Genes: PHATRDRAFT_7164

16. Phosphatidylinositol-4-phosphate 5-kinase (16:0/20:5(5Z,8Z,11Z,14Z,17Z))
   ATP + 1-Phosphatidyl-1D-myo-inositol 4-phosphate(16:0/20:5(5Z,8Z,11Z,14Z,17Z)) -> H+ + ADP + 1-Phosphatidyl-1D-myo-inositol 4,5-bisphosphate(16:0/20:5(5Z,8Z,11Z,14Z,17Z))  (cytosol)
   Genes: PHATRDRAFT_49524 or PHATRDRAFT_47389

17. Phosphatidylinositol-4-phosphate 5-phosphatase (16:0/20:5(5Z,8Z,11Z,14Z,17Z))
   H2O + 1-Phosphatidyl-1D-myo-inositol 4,5-bisphosphate(16:0/20:5(5Z,8Z,11Z,14Z,17Z)) -> Phosphate + 1-Phosphatidyl-1D-myo-inositol 4-phosphate(16:0/20:5(5Z,8Z,11Z,14Z,17Z))  (cytosol)
   Genes: PHATRDRAFT_573

18. Phosphatidylinositol specific phospholipase C (16:0/20:5(5Z,8Z,11Z,14Z,17Z))
   H2O + 1-Phosphatidyl-1D-myo-inositol 4,5-bisphosphate(16:0/20:5(5Z,8Z,11Z,14Z,17Z)) -> H+ + 1,2-Diacyl-sn-glycerol(16:0/20:5(5Z,8Z,11Z,14Z,17Z)) + 1D myo Inositol 1 4 5 trisphosphate  (cytosol)
   Genes: PHATRDRAFT_49771 or PHATRDRAFT_48445

19. Phosphatidylinositol 4-kinase (16:1(9Z)/16:0)
   ATP + Phosphatidylinositol(16:1(9Z)/16:0) -> H+ + ADP + 1-Phosphatidyl-1D-myo-inositol 4-phosphate(16:1(9Z)/16:0)  (cytosol)
   Genes: PHATRDRAFT_7164

20. Phosphatidylinositol-4-phosphate 5-kinase (16:1(9Z)/16:0)
   ATP + 1-Phosphatidyl-1D-myo-inositol 4-phosphate(16:1(9Z)/16:0) -> H+ + ADP + 1-Phosphatidyl-1D-myo-inositol 4,5-bisphosphate(16:1(9Z)/16:0)  (cytosol)
   Genes: PHATRDRAFT_49524 or PHATRDRAFT_47389

21. Phosphatidylinositol-4-phosphate 5-phosphatase (16:1(9Z)/16:0)
   H2O + 1-Phosphatidyl-1D-myo-inositol 4,5-bisphosphate(16:1(9Z)/16:0) -> Phosphate + 1-Phosphatidyl-1D-myo-inositol 4-phosphate(16:1(9Z)/16:0)  (cytosol)
   Genes: PHATRDRAFT_573

22. Phosphatidylinositol specific phospholipase C (16:1(9Z)/16:0)
   H2O + 1-Phosphatidyl-1D-myo-inositol 4,5-bisphosphate(16:1(9Z)/16:0) -> H+ + 1,2-Diacyl-sn-glycerol(16:1(9Z)/16:0) + 1D myo Inositol 1 4 5 trisphosphate  (cytosol)
   Genes: PHATRDRAFT_49771 or PHATRDRAFT_48445

23. Phosphatidylinositol 4-kinase (16:1(9Z)/16:1(9Z))
   ATP + Phosphatidylinositol(16:1(9Z)/16:1(9Z)) -> H+ + ADP + 1-Phosphatidyl-1D-myo-inositol 4-phosphate(16:1(9Z)/16:1(9Z))  (cytosol)
   Genes: PHATRDRAFT_7164

24. Phosphatidylinositol-4-phosphate 5-kinase (16:1(9Z)/16:1(9Z))
   ATP + 1-Phosphatidyl-1D-myo-inositol 4-phosphate(16:1(9Z)/16:1(9Z)) -> H+ + ADP + 1-Phosphatidyl-1D-myo-inositol 4,5-bisphosphate(16:1(9Z)/16:1(9Z))  (cytosol)
   Genes: PHATRDRAFT_49524 or PHATRDRAFT_47389

25. Phosphatidylinositol-4-phosphate 5-phosphatase (16:1(9Z)/16:1(9Z))
   H2O + 1-Phosphatidyl-1D-myo-inositol 4,5-bisphosphate(16:1(9Z)/16:1(9Z)) -> Phosphate + 1-Phosphatidyl-1D-myo-inositol 4-phosphate(16:1(9Z)/16:1(9Z))  (cytosol)
   Genes: PHATRDRAFT_573

26. Phosphatidylinositol specific phospholipase C (16:1(9Z)/16:1(9Z))
   H2O + 1-Phosphatidyl-1D-myo-inositol 4,5-bisphosphate(16:1(9Z)/16:1(9Z)) -> H+ + 1,2-Diacyl-sn-glycerol (dihexadec-9-enoyl, n-C16:1) + 1D myo Inositol 1 4 5 trisphosphate  (cytosol)
   Genes: PHATRDRAFT_49771 or PHATRDRAFT_48445

27. Phosphatidylinositol 4-kinase (16:1(9Z)/20:5(5Z,8Z,11Z,14Z,17Z))
   ATP + Phosphatidylinositol(16:1(9Z)/20:5(5Z,8Z,11Z,14Z,17Z)) -> H+ + ADP + 1-Phosphatidyl-1D-myo-inositol 4-phosphate(16:1(9Z)/20:5(5Z,8Z,11Z,14Z,17Z))  (cytosol)
   Genes: PHATRDRAFT_7164

28. Phosphatidylinositol-4-phosphate 5-kinase (16:1(9Z)/20:5(5Z,8Z,11Z,14Z,17Z))
   ATP + 1-Phosphatidyl-1D-myo-inositol 4-phosphate(16:1(9Z)/20:5(5Z,8Z,11Z,14Z,17Z)) -> H+ + ADP + 1-Phosphatidyl-1D-myo-inositol 4,5-bisphosphate(16:1(9Z)/20:5(5Z,8Z,11Z,14Z,17Z))  (cytosol)
   Genes: PHATRDRAFT_49524 or PHATRDRAFT_47389

29. Phosphatidylinositol-4-phosphate 5-phosphatase (16:1(9Z)/20:5(5Z,8Z,11Z,14Z,17Z))
   H2O + 1-Phosphatidyl-1D-myo-inositol 4,5-bisphosphate(16:1(9Z)/20:5(5Z,8Z,11Z,14Z,17Z)) -> Phosphate + 1-Phosphatidyl-1D-myo-inositol 4-phosphate(16:1(9Z)/20:5(5Z,8Z,11Z,14Z,17Z))  (cytosol)
   Genes: PHATRDRAFT_573

30. Phosphatidylinositol specific phospholipase C (16:1(9Z)/20:5(5Z,8Z,11Z,14Z,17Z))
   H2O + 1-Phosphatidyl-1D-myo-inositol 4,5-bisphosphate(16:1(9Z)/20:5(5Z,8Z,11Z,14Z,17Z)) -> H+ + 1,2-Diacyl-sn-glycerol(16:1(9Z)/20:5(5Z,8Z,11Z,14Z,17Z)) + 1D myo Inositol 1 4 5 trisphosphate  (cytosol)
   Genes: PHATRDRAFT_49771 or PHATRDRAFT_48445

31. Phosphatidylinositol 4-kinase (20:5(5Z,8Z,11Z,14Z,17Z)/16:0)
   ATP + Phosphatidylinositol(20:5(5Z,8Z,11Z,14Z,17Z)/16:0) -> H+ + ADP + 1-Phosphatidyl-1D-myo-inositol 4-phosphate(20:5(5Z,8Z,11Z,14Z,17Z)/16:0)  (cytosol)
   Genes: PHATRDRAFT_7164

32. Phosphatidylinositol-4-phosphate 5-kinase (20:5(5Z,8Z,11Z,14Z,17Z)/16:0)
   ATP + 1-Phosphatidyl-1D-myo-inositol 4-phosphate(20:5(5Z,8Z,11Z,14Z,17Z)/16:0) -> H+ + ADP + 1-Phosphatidyl-1D-myo-inositol 4,5-bisphosphate(20:5(5Z,8Z,11Z,14Z,17Z)/16:0)  (cytosol)
   Genes: PHATRDRAFT_49524 or PHATRDRAFT_47389

33. Phosphatidylinositol-4-phosphate 5-phosphatase (20:5(5Z,8Z,11Z,14Z,17Z)/16:0)
   H2O + 1-Phosphatidyl-1D-myo-inositol 4,5-bisphosphate(20:5(5Z,8Z,11Z,14Z,17Z)/16:0) -> Phosphate + 1-Phosphatidyl-1D-myo-inositol 4-phosphate(20:5(5Z,8Z,11Z,14Z,17Z)/16:0)  (cytosol)
   Genes: PHATRDRAFT_573

34. Phosphatidylinositol specific phospholipase C (20:5(5Z,8Z,11Z,14Z,17Z)/16:0)
   H2O + 1-Phosphatidyl-1D-myo-inositol 4,5-bisphosphate(20:5(5Z,8Z,11Z,14Z,17Z)/16:0) -> H+ + 1,2-Diacyl-sn-glycerol(20:5(5Z,8Z,11Z,14Z,17Z)/16:0) + 1D myo Inositol 1 4 5 trisphosphate  (cytosol)
   Genes: PHATRDRAFT_49771 or PHATRDRAFT_48445

35. Phosphatidylinositol 4-kinase (20:5(5Z,8Z,11Z,14Z,17Z)/16:1(9Z))
   ATP + Phosphatidylinositol(20:5(5Z,8Z,11Z,14Z,17Z)/16:1(9Z)) -> H+ + ADP + 1-Phosphatidyl-1D-myo-inositol 4-phosphate(20:5(5Z,8Z,11Z,14Z,17Z)/16:1(9Z))  (cytosol)
   Genes: PHATRDRAFT_7164

36. Phosphatidylinositol-4-phosphate 5-kinase (20:5(5Z,8Z,11Z,14Z,17Z)/16:1(9Z))
   ATP + 1-Phosphatidyl-1D-myo-inositol 4-phosphate(20:5(5Z,8Z,11Z,14Z,17Z)/16:1(9Z)) -> H+ + ADP + 1-Phosphatidyl-1D-myo-inositol 4,5-bisphosphate(20:5(5Z,8Z,11Z,14Z,17Z)/16:1(9Z))  (cytosol)
   Genes: PHATRDRAFT_49524 or PHATRDRAFT_47389

37. Phosphatidylinositol-4-phosphate 5-phosphatase (20:5(5Z,8Z,11Z,14Z,17Z)/16:1(9Z))
   H2O + 1-Phosphatidyl-1D-myo-inositol 4,5-bisphosphate(20:5(5Z,8Z,11Z,14Z,17Z)/16:1(9Z)) -> Phosphate + 1-Phosphatidyl-1D-myo-inositol 4-phosphate(20:5(5Z,8Z,11Z,14Z,17Z)/16:1(9Z))  (cytosol)
   Genes: PHATRDRAFT_573

38. Phosphatidylinositol specific phospholipase C (20:5(5Z,8Z,11Z,14Z,17Z)/16:1(9Z))
   H2O + 1-Phosphatidyl-1D-myo-inositol 4,5-bisphosphate(20:5(5Z,8Z,11Z,14Z,17Z)/16:1(9Z)) -> H+ + 1,2-Diacyl-sn-glycerol(20:5(5Z,8Z,11Z,14Z,17Z)/16:1(9Z)) + 1D myo Inositol 1 4 5 trisphosphate  (cytosol)
   Genes: PHATRDRAFT_49771 or PHATRDRAFT_48445

39. Phosphatidylinositol 4-kinase (20:5(5Z,8Z,11Z,14Z,17Z)/20:5(5Z,8Z,11Z,14Z,17Z))
   ATP + Phosphatidylinositol(20:5(5Z,8Z,11Z,14Z,17Z)/20:5(5Z,8Z,11Z,14Z,17Z)) -> H+ + ADP + 1-Phosphatidyl-1D-myo-inositol 4-phosphate(20:5(5Z,8Z,11Z,14Z,17Z)/20:5(5Z,8Z,11Z,14Z,17Z))  (cytosol)
   Genes: PHATRDRAFT_7164

40. Phosphatidylinositol-4-phosphate 5-kinase (20:5(5Z,8Z,11Z,14Z,17Z)/20:5(5Z,8Z,11Z,14Z,17Z))
   ATP + 1-Phosphatidyl-1D-myo-inositol 4-phosphate(20:5(5Z,8Z,11Z,14Z,17Z)/20:5(5Z,8Z,11Z,14Z,17Z)) -> H+ + ADP + 1-Phosphatidyl-1D-myo-inositol 4,5-bisphosphate(20:5(5Z,8Z,11Z,14Z,17Z)/20:5(5Z,8Z,11Z,14Z,17Z))  (cytosol)
   Genes: PHATRDRAFT_49524 or PHATRDRAFT_47389

41. Phosphatidylinositol-4-phosphate 5-phosphatase (20:5(5Z,8Z,11Z,14Z,17Z)/20:5(5Z,8Z,11Z,14Z,17Z))
   H2O + 1-Phosphatidyl-1D-myo-inositol 4,5-bisphosphate(20:5(5Z,8Z,11Z,14Z,17Z)/20:5(5Z,8Z,11Z,14Z,17Z)) -> Phosphate + 1-Phosphatidyl-1D-myo-inositol 4-phosphate(20:5(5Z,8Z,11Z,14Z,17Z)/20:5(5Z,8Z,11Z,14Z,17Z))  (cytosol)
   Genes: PHATRDRAFT_573

42. Phosphatidylinositol specific phospholipase C (20:5(5Z,8Z,11Z,14Z,17Z)/20:5(5Z,8Z,11Z,14Z,17Z))
   H2O + 1-Phosphatidyl-1D-myo-inositol 4,5-bisphosphate(20:5(5Z,8Z,11Z,14Z,17Z)/20:5(5Z,8Z,11Z,14Z,17Z)) -> H+ + 1,2-Diacyl-sn-glycerol(20:5(5Z,8Z,11Z,14Z,17Z)/20:5(5Z,8Z,11Z,14Z,17Z)) + 1D myo Inositol 1 4 5 trisphosphate  (cytosol)
   Genes: PHATRDRAFT_49771 or PHATRDRAFT_48445

43. Phosphatidylinositol 4-kinase (16:0/18:2(9Z,12Z))
   ATP + Phosphatidylinositol(16:0/18:2(9Z,12Z)) -> H+ + ADP + 1-Phosphatidyl-1D-myo-inositol 4-phosphate(16:0/18:2(9Z,12Z))  (cytosol)
   Genes: PHATRDRAFT_7164

44. Phosphatidylinositol-4-phosphate 5-kinase (16:0/18:2(9Z,12Z))
   ATP + 1-Phosphatidyl-1D-myo-inositol 4-phosphate(16:0/18:2(9Z,12Z)) -> H+ + ADP + 1-Phosphatidyl-1D-myo-inositol 4,5-bisphosphate(16:0/18:2(9Z,12Z))  (cytosol)
   Genes: PHATRDRAFT_49524 or PHATRDRAFT_47389

45. Phosphatidylinositol-4-phosphate 5-phosphatase (16:0/18:2(9Z,12Z))
   H2O + 1-Phosphatidyl-1D-myo-inositol 4,5-bisphosphate(16:0/18:2(9Z,12Z)) -> Phosphate + 1-Phosphatidyl-1D-myo-inositol 4-phosphate(16:0/18:2(9Z,12Z))  (cytosol)
   Genes: PHATRDRAFT_573

46. Phosphatidylinositol specific phospholipase C (16:0/18:2(9Z,12Z))
   H2O + 1-Phosphatidyl-1D-myo-inositol 4,5-bisphosphate(16:0/18:2(9Z,12Z)) -> H+ + 1,2-Diacyl-sn-glycerol(16:0/18:2(9Z,12Z)) + 1D myo Inositol 1 4 5 trisphosphate  (cytosol)
   Genes: PHATRDRAFT_49771 or PHATRDRAFT_48445

47. Phosphatidylinositol 4-kinase (16:1(9Z)/18:2(9Z,12Z))
   ATP + Phosphatidylinositol(16:1(9Z)/18:2(9Z,12Z)) -> H+ + ADP + 1-Phosphatidyl-1D-myo-inositol 4-phosphate(16:1(9Z)/18:2(9Z,12Z))  (cytosol)
   Genes: PHATRDRAFT_7164

48. Phosphatidylinositol-4-phosphate 5-kinase (16:1(9Z)/18:2(9Z,12Z))
   ATP + 1-Phosphatidyl-1D-myo-inositol 4-phosphate(16:1(9Z)/18:2(9Z,12Z)) -> H+ + ADP + 1-Phosphatidyl-1D-myo-inositol 4,5-bisphosphate(16:1(9Z)/18:2(9Z,12Z))  (cytosol)
   Genes: PHATRDRAFT_49524 or PHATRDRAFT_47389

49. Phosphatidylinositol-4-phosphate 5-phosphatase (16:1(9Z)/18:2(9Z,12Z))
   H2O + 1-Phosphatidyl-1D-myo-inositol 4,5-bisphosphate(16:1(9Z)/18:2(9Z,12Z)) -> Phosphate + 1-Phosphatidyl-1D-myo-inositol 4-phosphate(16:1(9Z)/18:2(9Z,12Z))  (cytosol)
   Genes: PHATRDRAFT_573

50. Phosphatidylinositol specific phospholipase C (16:1(9Z)/18:2(9Z,12Z))
   H2O + 1-Phosphatidyl-1D-myo-inositol 4,5-bisphosphate(16:1(9Z)/18:2(9Z,12Z)) -> H+ + 1,2-Diacyl-sn-glycerol(16:1(9Z)/18:2(9Z,12Z)) + 1D myo Inositol 1 4 5 trisphosphate  (cytosol)
   Genes: PHATRDRAFT_49771 or PHATRDRAFT_48445

51. Phosphatidylinositol 4-kinase (18:2(9Z,12Z)/16:0)
   ATP + Phosphatidylinositol(18:2(9Z,12Z)/16:0) -> H+ + ADP + 1-Phosphatidyl-1D-myo-inositol 4-phosphate(18:2(9Z,12Z)/16:0)  (cytosol)
   Genes: PHATRDRAFT_7164

52. Phosphatidylinositol-4-phosphate 5-kinase (18:2(9Z,12Z)/16:0)
   ATP + 1-Phosphatidyl-1D-myo-inositol 4-phosphate(18:2(9Z,12Z)/16:0) -> H+ + ADP + 1-Phosphatidyl-1D-myo-inositol 4,5-bisphosphate(18:2(9Z,12Z)/16:0)  (cytosol)
   Genes: PHATRDRAFT_49524 or PHATRDRAFT_47389

53. Phosphatidylinositol-4-phosphate 5-phosphatase (18:2(9Z,12Z)/16:0)
   H2O + 1-Phosphatidyl-1D-myo-inositol 4,5-bisphosphate(18:2(9Z,12Z)/16:0) -> Phosphate + 1-Phosphatidyl-1D-myo-inositol 4-phosphate(18:2(9Z,12Z)/16:0)  (cytosol)
   Genes: PHATRDRAFT_573

54. Phosphatidylinositol specific phospholipase C (18:2(9Z,12Z)/16:0)
   H2O + 1-Phosphatidyl-1D-myo-inositol 4,5-bisphosphate(18:2(9Z,12Z)/16:0) -> H+ + 1,2-Diacyl-sn-glycerol(18:2(9Z,12Z)/16:0) + 1D myo Inositol 1 4 5 trisphosphate  (cytosol)
   Genes: PHATRDRAFT_49771 or PHATRDRAFT_48445

55. Phosphatidylinositol 4-kinase (18:2(9Z,12Z)/16:1(9Z))
   ATP + Phosphatidylinositol(18:2(9Z,12Z)/16:1(9Z)) -> H+ + ADP + 1-Phosphatidyl-1D-myo-inositol 4-phosphate(18:2(9Z,12Z)/16:1(9Z))  (cytosol)
   Genes: PHATRDRAFT_7164

56. Phosphatidylinositol-4-phosphate 5-kinase (18:2(9Z,12Z)/16:1(9Z))
   ATP + 1-Phosphatidyl-1D-myo-inositol 4-phosphate(18:2(9Z,12Z)/16:1(9Z)) -> H+ + ADP + 1-Phosphatidyl-1D-myo-inositol 4,5-bisphosphate(18:2(9Z,12Z)/16:1(9Z))  (cytosol)
   Genes: PHATRDRAFT_49524 or PHATRDRAFT_47389

57. Phosphatidylinositol-4-phosphate 5-phosphatase (18:2(9Z,12Z)/16:1(9Z))
   H2O + 1-Phosphatidyl-1D-myo-inositol 4,5-bisphosphate(18:2(9Z,12Z)/16:1(9Z)) -> Phosphate + 1-Phosphatidyl-1D-myo-inositol 4-phosphate(18:2(9Z,12Z)/16:1(9Z))  (cytosol)
   Genes: PHATRDRAFT_573

58. Phosphatidylinositol specific phospholipase C (18:2(9Z,12Z)/16:1(9Z))
   H2O + 1-Phosphatidyl-1D-myo-inositol 4,5-bisphosphate(18:2(9Z,12Z)/16:1(9Z)) -> H+ + 1,2-Diacyl-sn-glycerol(18:2(9Z,12Z)/16:1(9Z)) + 1D myo Inositol 1 4 5 trisphosphate  (cytosol)
   Genes: PHATRDRAFT_49771 or PHATRDRAFT_48445

59. Phosphatidylinositol 4-kinase (18:2(9Z,12Z)/18:2(9Z,12Z))
   ATP + Phosphatidylinositol(18:2(9Z,12Z)/18:2(9Z,12Z)) -> H+ + ADP + 1-Phosphatidyl-1D-myo-inositol 4-phosphate(18:2(9Z,12Z)/18:2(9Z,12Z))  (cytosol)
   Genes: PHATRDRAFT_7164

60. Phosphatidylinositol-4-phosphate 5-kinase (18:2(9Z,12Z)/18:2(9Z,12Z))
   ATP + 1-Phosphatidyl-1D-myo-inositol 4-phosphate(18:2(9Z,12Z)/18:2(9Z,12Z)) -> H+ + ADP + 1-Phosphatidyl-1D-myo-inositol 4,5-bisphosphate(18:2(9Z,12Z)/18:2(9Z,12Z))  (cytosol)
   Genes: PHATRDRAFT_49524 or PHATRDRAFT_47389

61. Phosphatidylinositol-4-phosphate 5-phosphatase (18:2(9Z,12Z)/18:2(9Z,12Z))
   H2O + 1-Phosphatidyl-1D-myo-inositol 4,5-bisphosphate(18:2(9Z,12Z)/18:2(9Z,12Z)) -> Phosphate + 1-Phosphatidyl-1D-myo-inositol 4-phosphate(18:2(9Z,12Z)/18:2(9Z,12Z))  (cytosol)
   Genes: PHATRDRAFT_573

62. Phosphatidylinositol specific phospholipase C (18:2(9Z,12Z)/18:2(9Z,12Z))
   H2O + 1-Phosphatidyl-1D-myo-inositol 4,5-bisphosphate(18:2(9Z,12Z)/18:2(9Z,12Z)) -> H+ + 1,2-Diacyl-sn-glycerol (dioctadec-9-12-dienoyl, n-C18 2) + 1D myo Inositol 1 4 5 trisphosphate  (cytosol)
   Genes: PHATRDRAFT_49771 or PHATRDRAFT_48445

63. Phosphatidylinositol 4-kinase (18:2(9Z,12Z)/20:5(5Z,8Z,11Z,14Z,17Z))
   ATP + Phosphatidylinositol(18:2(9Z,12Z)/20:5(5Z,8Z,11Z,14Z,17Z)) -> H+ + ADP + 1-Phosphatidyl-1D-myo-inositol 4-phosphate(18:2(9Z,12Z)/20:5(5Z,8Z,11Z,14Z,17Z))  (cytosol)
   Genes: PHATRDRAFT_7164

64. Phosphatidylinositol-4-phosphate 5-kinase (18:2(9Z,12Z)/20:5(5Z,8Z,11Z,14Z,17Z))
   ATP + 1-Phosphatidyl-1D-myo-inositol 4-phosphate(18:2(9Z,12Z)/20:5(5Z,8Z,11Z,14Z,17Z)) -> H+ + ADP + 1-Phosphatidyl-1D-myo-inositol 4,5-bisphosphate(18:2(9Z,12Z)/20:5(5Z,8Z,11Z,14Z,17Z))  (cytosol)
   Genes: PHATRDRAFT_49524 or PHATRDRAFT_47389

65. Phosphatidylinositol-4-phosphate 5-phosphatase (18:2(9Z,12Z)/20:5(5Z,8Z,11Z,14Z,17Z))
   H2O + 1-Phosphatidyl-1D-myo-inositol 4,5-bisphosphate(18:2(9Z,12Z)/20:5(5Z,8Z,11Z,14Z,17Z)) -> Phosphate + 1-Phosphatidyl-1D-myo-inositol 4-phosphate(18:2(9Z,12Z)/20:5(5Z,8Z,11Z,14Z,17Z))  (cytosol)
   Genes: PHATRDRAFT_573

66. Phosphatidylinositol specific phospholipase C (18:2(9Z,12Z)/20:5(5Z,8Z,11Z,14Z,17Z))
   H2O + 1-Phosphatidyl-1D-myo-inositol 4,5-bisphosphate(18:2(9Z,12Z)/20:5(5Z,8Z,11Z,14Z,17Z)) -> H+ + 1,2-Diacyl-sn-glycerol(18:2(9Z,12Z)/20:5(5Z,8Z,11Z,14Z,17Z)) + 1D myo Inositol 1 4 5 trisphosphate  (cytosol)
   Genes: PHATRDRAFT_49771 or PHATRDRAFT_48445

67. Phosphatidylinositol 4-kinase (20:5(5Z,8Z,11Z,14Z,17Z)/18:2(9Z,12Z))
   ATP + Phosphatidylinositol(20:5(5Z,8Z,11Z,14Z,17Z)/18:2(9Z,12Z)) -> H+ + ADP + 1-Phosphatidyl-1D-myo-inositol 4-phosphate(20:5(5Z,8Z,11Z,14Z,17Z)/18:2(9Z,12Z))  (cytosol)
   Genes: PHATRDRAFT_7164

68. Phosphatidylinositol-4-phosphate 5-kinase (20:5(5Z,8Z,11Z,14Z,17Z)/18:2(9Z,12Z))
   ATP + 1-Phosphatidyl-1D-myo-inositol 4-phosphate(20:5(5Z,8Z,11Z,14Z,17Z)/18:2(9Z,12Z)) -> H+ + ADP + 1-Phosphatidyl-1D-myo-inositol 4,5-bisphosphate(20:5(5Z,8Z,11Z,14Z,17Z)/18:2(9Z,12Z))  (cytosol)
   Genes: PHATRDRAFT_49524 or PHATRDRAFT_47389

69. Phosphatidylinositol-4-phosphate 5-phosphatase (20:5(5Z,8Z,11Z,14Z,17Z)/18:2(9Z,12Z))
   H2O + 1-Phosphatidyl-1D-myo-inositol 4,5-bisphosphate(20:5(5Z,8Z,11Z,14Z,17Z)/18:2(9Z,12Z)) -> Phosphate + 1-Phosphatidyl-1D-myo-inositol 4-phosphate(20:5(5Z,8Z,11Z,14Z,17Z)/18:2(9Z,12Z))  (cytosol)
   Genes: PHATRDRAFT_573

70. Phosphatidylinositol specific phospholipase C (20:5(5Z,8Z,11Z,14Z,17Z)/18:2(9Z,12Z))
   H2O + 1-Phosphatidyl-1D-myo-inositol 4,5-bisphosphate(20:5(5Z,8Z,11Z,14Z,17Z)/18:2(9Z,12Z)) -> H+ + 1,2-Diacyl-sn-glycerol(20:5(5Z,8Z,11Z,14Z,17Z)/18:2(9Z,12Z)) + 1D myo Inositol 1 4 5 trisphosphate  (cytosol)
   Genes: PHATRDRAFT_49771 or PHATRDRAFT_48445

71. Phosphatidylinositol 3-kinase (16:0/16:0)
   ATP + Phosphatidylinositol(16:0/16:0) -> H+ + ADP + 1-Phosphatidyl-1D-myo-inositol 3-phosphate(16:0/16:0)  (cytosol)
   Genes: PHATRDRAFT_30282

72. Phosphatidylinositol 3-phosphatase (16:0/16:0)
   H2O + 1-Phosphatidyl-1D-myo-inositol 3-phosphate(16:0/16:0) -> Phosphate + Phosphatidylinositol(16:0/16:0)  (cytosol)
   Genes: PHATRDRAFT_50076

73. Phosphatidylinositol 3-kinase (16:0/16:1(9Z))
   ATP + Phosphatidylinositol(16:0/16:1(9Z)) -> H+ + ADP + 1-Phosphatidyl-1D-myo-inositol 3-phosphate(16:0/16:1(9Z))  (cytosol)
   Genes: PHATRDRAFT_30282

74. Phosphatidylinositol 3-phosphatase (16:0/16:1(9Z))
   H2O + 1-Phosphatidyl-1D-myo-inositol 3-phosphate(16:0/16:1(9Z)) -> Phosphate + Phosphatidylinositol(16:0/16:1(9Z))  (cytosol)
   Genes: PHATRDRAFT_50076

75. Phosphatidylinositol 3-kinase (16:0/20:5(5Z,8Z,11Z,14Z,17Z))
   ATP + Phosphatidylinositol(16:0/20:5(5Z,8Z,11Z,14Z,17Z)) -> H+ + ADP + 1-Phosphatidyl-1D-myo-inositol 3-phosphate(16:0/20:5(5Z,8Z,11Z,14Z,17Z))  (cytosol)
   Genes: PHATRDRAFT_30282

76. Phosphatidylinositol 3-phosphatase (16:0/20:5(5Z,8Z,11Z,14Z,17Z))
   H2O + 1-Phosphatidyl-1D-myo-inositol 3-phosphate(16:0/20:5(5Z,8Z,11Z,14Z,17Z)) -> Phosphate + Phosphatidylinositol(16:0/20:5(5Z,8Z,11Z,14Z,17Z))  (cytosol)
   Genes: PHATRDRAFT_50076

77. Phosphatidylinositol 3-kinase (16:1(9Z)/16:0)
   ATP + Phosphatidylinositol(16:1(9Z)/16:0) -> H+ + ADP + 1-Phosphatidyl-1D-myo-inositol 3-phosphate(16:1(9Z)/16:0)  (cytosol)
   Genes: PHATRDRAFT_30282

78. Phosphatidylinositol 3-phosphatase (16:1(9Z)/16:0)
   H2O + 1-Phosphatidyl-1D-myo-inositol 3-phosphate(16:1(9Z)/16:0) -> Phosphate + Phosphatidylinositol(16:1(9Z)/16:0)  (cytosol)
   Genes: PHATRDRAFT_50076

79. Phosphatidylinositol 3-kinase (16:1(9Z)/16:1(9Z))
   ATP + Phosphatidylinositol(16:1(9Z)/16:1(9Z)) -> H+ + ADP + 1-Phosphatidyl-1D-myo-inositol 3-phosphate(16:1(9Z)/16:1(9Z))  (cytosol)
   Genes: PHATRDRAFT_30282

80. Phosphatidylinositol 3-phosphatase (16:1(9Z)/16:1(9Z))
   H2O + 1-Phosphatidyl-1D-myo-inositol 3-phosphate(16:1(9Z)/16:1(9Z)) -> Phosphate + Phosphatidylinositol(16:1(9Z)/16:1(9Z))  (cytosol)
   Genes: PHATRDRAFT_50076

81. Phosphatidylinositol 3-kinase (16:1(9Z)/20:5(5Z,8Z,11Z,14Z,17Z))
   ATP + Phosphatidylinositol(16:1(9Z)/20:5(5Z,8Z,11Z,14Z,17Z)) -> H+ + ADP + 1-Phosphatidyl-1D-myo-inositol 3-phosphate(16:1(9Z)/20:5(5Z,8Z,11Z,14Z,17Z))  (cytosol)
   Genes: PHATRDRAFT_30282

82. Phosphatidylinositol 3-phosphatase (16:1(9Z)/20:5(5Z,8Z,11Z,14Z,17Z))
   H2O + 1-Phosphatidyl-1D-myo-inositol 3-phosphate(16:1(9Z)/20:5(5Z,8Z,11Z,14Z,17Z)) -> Phosphate + Phosphatidylinositol(16:1(9Z)/20:5(5Z,8Z,11Z,14Z,17Z))  (cytosol)
   Genes: PHATRDRAFT_50076

83. Phosphatidylinositol 3-kinase (20:5(5Z,8Z,11Z,14Z,17Z)/16:0)
   ATP + Phosphatidylinositol(20:5(5Z,8Z,11Z,14Z,17Z)/16:0) -> H+ + ADP + 1-Phosphatidyl-1D-myo-inositol 3-phosphate(20:5(5Z,8Z,11Z,14Z,17Z)/16:0)  (cytosol)
   Genes: PHATRDRAFT_30282

84. Phosphatidylinositol 3-phosphatase (20:5(5Z,8Z,11Z,14Z,17Z)/16:0)
   H2O + 1-Phosphatidyl-1D-myo-inositol 3-phosphate(20:5(5Z,8Z,11Z,14Z,17Z)/16:0) -> Phosphate + Phosphatidylinositol(20:5(5Z,8Z,11Z,14Z,17Z)/16:0)  (cytosol)
   Genes: PHATRDRAFT_50076

85. Phosphatidylinositol 3-kinase (20:5(5Z,8Z,11Z,14Z,17Z)/16:1(9Z))
   ATP + Phosphatidylinositol(20:5(5Z,8Z,11Z,14Z,17Z)/16:1(9Z)) -> H+ + ADP + 1-Phosphatidyl-1D-myo-inositol 3-phosphate(20:5(5Z,8Z,11Z,14Z,17Z)/16:1(9Z))  (cytosol)
   Genes: PHATRDRAFT_30282

86. Phosphatidylinositol 3-phosphatase (20:5(5Z,8Z,11Z,14Z,17Z)/16:1(9Z))
   H2O + 1-Phosphatidyl-1D-myo-inositol 3-phosphate(20:5(5Z,8Z,11Z,14Z,17Z)/16:1(9Z)) -> Phosphate + Phosphatidylinositol(20:5(5Z,8Z,11Z,14Z,17Z)/16:1(9Z))  (cytosol)
   Genes: PHATRDRAFT_50076

87. Phosphatidylinositol 3-kinase (20:5(5Z,8Z,11Z,14Z,17Z)/20:5(5Z,8Z,11Z,14Z,17Z))
   ATP + Phosphatidylinositol(20:5(5Z,8Z,11Z,14Z,17Z)/20:5(5Z,8Z,11Z,14Z,17Z)) -> H+ + ADP + 1-Phosphatidyl-1D-myo-inositol 3-phosphate(20:5(5Z,8Z,11Z,14Z,17Z)/20:5(5Z,8Z,11Z,14Z,17Z))  (cytosol)
   Genes: PHATRDRAFT_30282

88. Phosphatidylinositol 3-phosphatase (20:5(5Z,8Z,11Z,14Z,17Z)/20:5(5Z,8Z,11Z,14Z,17Z))
   H2O + 1-Phosphatidyl-1D-myo-inositol 3-phosphate(20:5(5Z,8Z,11Z,14Z,17Z)/20:5(5Z,8Z,11Z,14Z,17Z)) -> Phosphate + Phosphatidylinositol(20:5(5Z,8Z,11Z,14Z,17Z)/20:5(5Z,8Z,11Z,14Z,17Z))  (cytosol)
   Genes: PHATRDRAFT_50076

89. Phosphatidylinositol 3-kinase (16:0/18:2(9Z,12Z))
   ATP + Phosphatidylinositol(16:0/18:2(9Z,12Z)) -> H+ + ADP + 1-Phosphatidyl-1D-myo-inositol 3-phosphate(16:0/18:2(9Z,12Z))  (cytosol)
   Genes: PHATRDRAFT_30282

90. Phosphatidylinositol 3-phosphatase (16:0/18:2(9Z,12Z))
   H2O + 1-Phosphatidyl-1D-myo-inositol 3-phosphate(16:0/18:2(9Z,12Z)) -> Phosphate + Phosphatidylinositol(16:0/18:2(9Z,12Z))  (cytosol)
   Genes: PHATRDRAFT_50076

91. Phosphatidylinositol 3-kinase (16:1(9Z)/18:2(9Z,12Z))
   ATP + Phosphatidylinositol(16:1(9Z)/18:2(9Z,12Z)) -> H+ + ADP + 1-Phosphatidyl-1D-myo-inositol 3-phosphate(16:1(9Z)/18:2(9Z,12Z))  (cytosol)
   Genes: PHATRDRAFT_30282

92. Phosphatidylinositol 3-phosphatase (16:1(9Z)/18:2(9Z,12Z))
   H2O + 1-Phosphatidyl-1D-myo-inositol 3-phosphate(16:1(9Z)/18:2(9Z,12Z)) -> Phosphate + Phosphatidylinositol(16:1(9Z)/18:2(9Z,12Z))  (cytosol)
   Genes: PHATRDRAFT_50076

93. Phosphatidylinositol 3-kinase (18:2(9Z,12Z)/16:0)
   ATP + Phosphatidylinositol(18:2(9Z,12Z)/16:0) -> H+ + ADP + 1-Phosphatidyl-1D-myo-inositol 3-phosphate(18:2(9Z,12Z)/16:0)  (cytosol)
   Genes: PHATRDRAFT_30282

94. Phosphatidylinositol 3-phosphatase (18:2(9Z,12Z)/16:0)
   H2O + 1-Phosphatidyl-1D-myo-inositol 3-phosphate(18:2(9Z,12Z)/16:0) -> Phosphate + Phosphatidylinositol(18:2(9Z,12Z)/16:0)  (cytosol)
   Genes: PHATRDRAFT_50076

95. Phosphatidylinositol 3-kinase (18:2(9Z,12Z)/16:1(9Z))
   ATP + Phosphatidylinositol(18:2(9Z,12Z)/16:1(9Z)) -> H+ + ADP + 1-Phosphatidyl-1D-myo-inositol 3-phosphate(18:2(9Z,12Z)/16:1(9Z))  (cytosol)
   Genes: PHATRDRAFT_30282

96. Phosphatidylinositol 3-phosphatase (18:2(9Z,12Z)/16:1(9Z))
   H2O + 1-Phosphatidyl-1D-myo-inositol 3-phosphate(18:2(9Z,12Z)/16:1(9Z)) -> Phosphate + Phosphatidylinositol(18:2(9Z,12Z)/16:1(9Z))  (cytosol)
   Genes: PHATRDRAFT_50076

97. Phosphatidylinositol 3-kinase (18:2(9Z,12Z)/18:2(9Z,12Z))
   ATP + Phosphatidylinositol(18:2(9Z,12Z)/18:2(9Z,12Z)) -> H+ + ADP + 1-Phosphatidyl-1D-myo-inositol 3-phosphate(18:2(9Z,12Z)/18:2(9Z,12Z))  (cytosol)
   Genes: PHATRDRAFT_30282

98. Phosphatidylinositol 3-phosphatase (18:2(9Z,12Z)/18:2(9Z,12Z))
   H2O + 1-Phosphatidyl-1D-myo-inositol 3-phosphate(18:2(9Z,12Z)/18:2(9Z,12Z)) -> Phosphate + Phosphatidylinositol(18:2(9Z,12Z)/18:2(9Z,12Z))  (cytosol)
   Genes: PHATRDRAFT_50076

99. Phosphatidylinositol 3-kinase (18:2(9Z,12Z)/20:5(5Z,8Z,11Z,14Z,17Z))
   ATP + Phosphatidylinositol(18:2(9Z,12Z)/20:5(5Z,8Z,11Z,14Z,17Z)) -> H+ + ADP + 1-Phosphatidyl-1D-myo-inositol 3-phosphate(18:2(9Z,12Z)/20:5(5Z,8Z,11Z,14Z,17Z))  (cytosol)
   Genes: PHATRDRAFT_30282

100. Phosphatidylinositol 3-phosphatase (18:2(9Z,12Z)/20:5(5Z,8Z,11Z,14Z,17Z))
   H2O + 1-Phosphatidyl-1D-myo-inositol 3-phosphate(18:2(9Z,12Z)/20:5(5Z,8Z,11Z,14Z,17Z)) -> Phosphate + Phosphatidylinositol(18:2(9Z,12Z)/20:5(5Z,8Z,11Z,14Z,17Z))  (cytosol)
   Genes: PHATRDRAFT_50076

101. Phosphatidylinositol 3-kinase (20:5(5Z,8Z,11Z,14Z,17Z)/18:2(9Z,12Z))
   ATP + Phosphatidylinositol(20:5(5Z,8Z,11Z,14Z,17Z)/18:2(9Z,12Z)) -> H+ + ADP + 1-Phosphatidyl-1D-myo-inositol 3-phosphate(20:5(5Z,8Z,11Z,14Z,17Z)/18:2(9Z,12Z))  (cytosol)
   Genes: PHATRDRAFT_30282

102. Phosphatidylinositol 3-phosphatase (20:5(5Z,8Z,11Z,14Z,17Z)/18:2(9Z,12Z))
   H2O + 1-Phosphatidyl-1D-myo-inositol 3-phosphate(20:5(5Z,8Z,11Z,14Z,17Z)/18:2(9Z,12Z)) -> Phosphate + Phosphatidylinositol(20:5(5Z,8Z,11Z,14Z,17Z)/18:2(9Z,12Z))  (cytosol)
   Genes: PHATRDRAFT_50076

Genes: PHATRDRAFT_45120, PHATRDRAFT_18323, PHATRDRAFT_17226, PHATRDRAFT_29004, PHATRDRAFT_7164, PHATRDRAFT_49524, PHATRDRAFT_47389, PHATRDRAFT_573, PHATRDRAFT_30282, PHATRDRAFT_50076, PHATRDRAFT_49771, PHATRDRAFT_48445, PHATRDRAFT_44782, PHATRDRAFT_43084

Subsystem: Inositol phosphate metabolism